SvH2_transposed_filled_constrained (YahyaFarooqi/AntiGEM): Valine, leucine and isoleucine degradation
Organism: Bacillus subtilis subsp. subtilis str. 168
3 reactions and 4 genes.
The model file names no subsystems; reactions are grouped by the subsystem or pathway that their identifiers have in BiGG, VMH, KEGG or MetaCyc, so a group may be only a fragment of its pathway.

- 4-Methyl-2-oxopentanoate + CoA + NAD+ => CO2 + Isovaleryl-CoA + NADH in the cytosol. 2-oxoisovalerate dehydrogenase (acylating; 4-methyl-2-oxopentaoate) (EC 1.2.1.25), encoded by bkdAA [BSU24050] and bkdAB [BSU24040] and bkdB [BSU24030] and lpdV [BSU24060].
- 3-Methyl-2-oxobutanoate + CoA + NAD+ => CO2 + Isobutyryl-CoA + NADH in the cytosol. 2-oxoisovalerate dehydrogenase (acylating; 3-methyl-2-oxobutanoate) (EC 1.2.1.25), encoded by bkdAA [BSU24050] and bkdAB [BSU24040] and bkdB [BSU24030] and lpdV [BSU24060].
- (S)-3-Methyl-2-oxopentanoate + CoA + NAD+ => 2-Methylbutanoyl-CoA + CO2 + NADH in the cytosol. 2-oxoisovalerate dehydrogenase (acylating; 3-methyl-2-oxopentanoate) (EC 1.2.1.25), encoded by bkdAA [BSU24050] and bkdAB [BSU24040] and bkdB [BSU24030] and lpdV [BSU24060].

Genes: bkdAA, bkdAB, bkdB, lpdV